Phospholipid Biosynthesis CL(15:0cycw5/15:0cycw5/18:1(9Z)/18:1(9Z)) (SMP0121413, PW122721)

Organism: Pseudomonas aeruginosa
Category: Metabolic
Propagated by homology from PW001085

Reactions:
1. Dihydroxyacetone phosphate + Hydrogen Ion + NADPH => NADP + Glycerol 3-phosphate; catalyst: glycerol-3-phosphate dehydrogenase (aerobic); EC 1.1.1.94
2. Glycerol 3-phosphate + 9,10-Methylenetetradecanoyl-CoA => Coenzyme A + LPA(15:0cycw5/0:0); catalyst: Glycerol-3-phosphate acyltransferase (plsB)
3. LPA(15:0cycw5/0:0) + acyl-[acp] => a holo-[acyl-carrier protein] + PA(15:0cycw5/15:0cycw5); EC 2.3.1.51
4. Cytidine triphosphate + PA(15:0cycw5/15:0cycw5) + Hydrogen Ion => CDP-DG(15:0cycw5/15:0cycw5) + Pyrophosphate
5. L-Serine + CDP-DG(15:0cycw5/15:0cycw5) => Cytidine monophosphate + Hydrogen Ion + PS(15:0cycw5/15:0cycw5)
6. Hydrogen Ion + PS(15:0cycw5/15:0cycw5) => PE(15:0cycw5/15:0cycw5) + Carbon dioxide; catalyst: Phosphatidylserine decarboxylase proenzyme (psd)
7. LPA(15:0cycw5/0:0) + 9,10-Methylenetetradecanoyl-CoA => Coenzyme A + PA(15:0cycw5/15:0cycw5)
8. acyl-[acp] + Glycerol 3-phosphate => a holo-[acyl-carrier protein] + LPA(15:0cycw5/0:0); catalyst: Glycerol-3-phosphate acyltransferase (plsB); EC 2.3.1.15
9. CDP-DG(18:1(9Z)/18:1(9Z)) + Glycerol 3-phosphate => Cytidine monophosphate + Hydrogen Ion + PGP(18:1(9Z)/18:1(9Z)); EC 2.7.8.5
10. Water + PGP(18:1(9Z)/18:1(9Z)) => PG(18:1(9Z)/18:1(9Z)) + Phosphate; catalyst: phosphatidylglycerophosphatase
11. PE(15:0cycw5/15:0cycw5) + PG(18:1(9Z)/18:1(9Z)) => Ethanolamine + CL(15:0cycw5/15:0cycw5/18:1(9Z)/18:1(9Z))
12. PG(18:1(9Z)/18:1(9Z)) + PG(15:0cycw5/15:0cycw5) => Glycerol + CL(15:0cycw5/15:0cycw5/18:1(9Z)/18:1(9Z)); catalyst: cardiolipin synthase (clsA); EC 2.7.8.-

Linked pathways:
Glycolysis and Pyruvate Dehydrogenase (SMP0000807) via Dihydroxyacetone phosphate

Proteins:
Cardiolipin synthase A (clsA, B7V5T6); acyl-[acp]; Phosphatidylserine decarboxylase proenzyme (psd, A6VD70); Glycerol-3-phosphate acyltransferase (plsB, B7V2U0)

Metabolites:
9,10-Methylenetetradecanoyl-CoA; CDP-DG(15:0cycw5/15:0cycw5); CDP-DG(18:1(9Z)/18:1(9Z)); CL(15:0cycw5/15:0cycw5/18:1(9Z)/18:1(9Z)); Carbon dioxide; Coenzyme A; Cytidine monophosphate; Cytidine triphosphate; Dihydroxyacetone phosphate; Ethanolamine; Glycerol; Glycerol 3-phosphate; Hydrogen Ion; L-Serine; LPA(15:0cycw5/0:0); NADP; NADPH; PA(15:0cycw5/15:0cycw5); PE(15:0cycw5/15:0cycw5); PG(15:0cycw5/15:0cycw5); PG(18:1(9Z)/18:1(9Z)); PGP(18:1(9Z)/18:1(9Z)); PS(15:0cycw5/15:0cycw5); Phosphate; Pyrophosphate; Water; a holo-[acyl-carrier protein]

Summary:
Phospholipids are membrane components in P. aeruginosa. All phospholipids contain sn-glycerol-3-phosphate esterified with fatty acids at the sn-1 and sn-2 positions. The reaction starts from a glycerone phosphate (dihydroxyacetone phosphate) produced in glycolysis. The glycerone phosphate is transformed into an sn-glycerol 3-phosphate (glycerol 3 phosphate) by NADPH-driven glycerol-3-phosphate dehydrogenase. sn-Glycerol 3-phosphate is transformed to a 1-acyl-sn-glycerol 3-phosphate (lysophosphatidic acid). This can be achieved by an sn-glycerol-3-phosphate acyltransferase that interacts either with a long-chain acyl-CoA or with an acyl-[acp]. The 1-acyl-sn-glycerol 3-phosphate is transformed into a 1,2-diacyl-sn-glycerol 3-phosphate (phosphatidic acid) through a 1-acylglycerol-3-phosphate O-acyltransferase. This compound is then converted into a CPD-diacylglycerol through a CTP phosphatidate cytididyltransferase. CPD-diacylglycerol can be transformed either into an L-1-phosphatidylserine or an L-1-phosphatidylglycerol-phosphate through a phosphatidylserine synthase or a phosphatidylglycerophosphate synthase, respectively. The L-1-phosphatidylserine transforms into L-1-phosphatidylethanolamine through a phosphatidylserine decarboxylase. On the other hand, L-1-phosphatidylglycerol-phosphate gets transformed into an L-1-phosphatidyl-glycerol through a phosphatidylglycerophosphatase. These 2 products combine to produce a cardiolipin and an ethanolamine. The L-1 phosphatidyl-glycerol can also interact with cardiolipin synthase resulting in a glycerol and a cardiolipin.